One subsystem of Path2Models BMID000000140608, a genome-scale metabolic model of Streptococcus pyogenes serotype M4 (strain MGAS10750): 6 reactions.
The model assigns no subsystems; reactions are grouped by the KEGG pathway of their KEGG reaction, so a group may be only a fragment of its pathway. Arrows are two-way because the pipeline did not curate directions.

1. 4,5:9,10-diseco-3-hydroxy-5,9,17-trioxoandrosta-1(10),2-diene-4-oate hydrolase ( (2Z,4Z)-2-hydroxyhexa-2,4-dienoate-forming), EC 3.7.1.17
   H2O + 3-Hydroxy-5,9,17-trioxo-4,5:9,10-disecoandrosta-1(10),2-dien-4-oate <-> H(+) + 2-Hydroxy-cis-hex-2,4-dienoate + 9,17-dioxo-1,2,3,4,10,19-hexanorandrostan-5-oate  (intracellular)

2. 3,4-Dihydroxy-9,10-secoandrosta-1,3,5(10)-triene-9,17-dione:oxygen 4,5-oxidoreductase (decyclizing), EC 1.13.11.25
   H(+) + 3-Hydroxy-5,9,17-trioxo-4,5:9,10-disecoandrosta-1(10),2-dien-4-oate <-> 3,4-dihydroxy-9,10-secoandrosta-1,3,5(10)-triene-9,17-dione + dioxygen  (intracellular)

3. 3-hydroxy-9,10-secoandrosta-1,3,5(10)-triene-9,17-dione,FMNH2:oxygen oxidoreductase, EC 1.14.14.12
   H(+) + H2O + 3,4-dihydroxy-9,10-secoandrosta-1,3,5(10)-triene-9,17-dione + flavin mononucleotide <-> FMNH2 + dioxygen + 3-hydroxy-9,10-secoandrosta-1,3,5(10)-triene-9,17-dione  (intracellular)

4. R09885
   3-hydroxy-9,10-secoandrosta-1,3,5(10)-triene-9,17-dione <-> 9alpha-hydroxyandrosta-1,4-diene-3,17-dione  (intracellular)

5. androsta-1,4-diene-3,17-dione,NADH:oxygen oxidoreductase (9alpha-hydroxylating), EC 1.14.13.142
   H2O + 9alpha-hydroxyandrosta-1,4-diene-3,17-dione + NAD(+) <-> H(+) + NADH(2-) + androsta-1,4-diene-3,17-dione + dioxygen  (intracellular)

6. androstenedione:acceptor Delta1-oxidoreductase, EC 1.3.99.4
   androstenedione + an oxidized electron acceptor <-> AH2 + androsta-1,4-diene-3,17-dione  (intracellular)

Subsystem: Steroid degradation